One subsystem of 1196171.3 (emmamglass/PATHGENN), a genome-scale metabolic model of Listeria monocytogenes serotype 4b str. 02-1103: 4 reactions and 3 genes.
The model file names no subsystems; reactions are grouped by the subsystem or pathway that their identifiers have in BiGG, VMH, KEGG or MetaCyc, so a group may be only a fragment of its pathway.
The model names genes by KEGG entries, such as sar:SAR0971. These are probably homologs, not this organism's own genes.

1. 4-Glutathionyl Cyclophosphamide Hydrolase, EC 2.5.1.18
   Aldophosphamide + GSH ⇌ 4-Glutathionyl cyclophosphamide + H2O  (cytosol)
   Genes: sar:SAR0971

2. 2-phenyl-1,3-propanediol monocarbamate:NAD+ oxidoreductase, EC 1.1.1.1
   2-Phenyl-1,3-propanediol monocarbamate + NAD ⇌ 3-Carbamoyl-2-phenylpropionaldehyde + NADH + H+  (cytosol)
   Genes: reh:H16_B1699 or btw:BF38_4662

3. 4-hydroxy-5-phenyltetrahydro-1,3-oxazin-2-one:NAD+ oxidoreductase, EC 1.1.1.1
   4-Hydroxy-5-phenyltetrahydro-1,3-oxazin-2-one + NAD → 5-Phenyl-1,3-oxazinane-2,4-dione + NADH + H+  (cytosol)
   Genes: reh:H16_B1699 or btw:BF38_4662

4. alcophosphamide:NAD+ oxidoreductase, EC 1.1.1.1
   NADH + H+ + Aldophosphamide ⇌ Alcophosphamide + NAD  (cytosol)
   Genes: reh:H16_B1699 or btw:BF38_4662

Genes: sar:SAR0971, reh:H16_B1699, btw:BF38_4662

Subsystem: Drug metabolism - cytochrome P450